Pathway: Sulfur cycle - Beijerinckiaceae bacterium MG08
KEGG pathway bbai01320
Organism: Beijerinckiaceae bacterium MG08 (Prokaryotes > Bacteria > Alphaproteobacteria > unclassified Beijerinckiaceae)
The steps and any description are KEGG's general ones. This genome's genes are matched to them by orthology.
Only part of this genome's gene assignments is listed here.
Class: Pathway map

[Reactions]
  Hydrogen sulfide => L-Cysteine. O-Acetyl-L-serine + Hydrogen sulfide <=> L-Cysteine + Acetate (R00897, EC 2.5.1.47). Catalysed by cysteine synthase: CU048_15740.

[Modules complete in this genome]
  Cysteine biosynthesis, serine => cysteine (M00021)
